Cardiolipin Biosynthesis CL(16:1(9Z)/22:5(7Z,10Z,13Z,16Z,19Z)/22:5(4Z,7Z,10Z,13Z,16Z)/20:4(5Z,8Z,11Z,14Z)) (SMP0069327, PW070340)

Organism: Mus musculus
Category: Metabolite Pathway / Metabolic
Propagated by homology from SMP0027878

Summary:
Cardiolipin (CL) is an important component of the inner mitochondrial membrane where it constitutes about 20% of the total lipid composition. It is essential for the optimal function of numerous enzymes that are involved in mitochondrial energy metabolism (Wikipedia). Cardiolipin biosynthesis occurs mainly in the mitochondria, but there also exists an alternative synthesis route for CDP-diacylglycerol that takes place in the endoplasmic reticulum. This second route may supplement this pathway. All membrane-localized enzymes are coloured dark green in the image. First, dihydroxyacetone phosphate (or glycerone phosphate) from glycolysis is used by the cytosolic enzyme glycerol-3-phosphate dehydrogenase [NAD(+)] to synthesize sn-glycerol 3-phosphate. Second, the mitochondrial outer membrane enzyme glycerol-3-phosphate acyltransferase esterifies an acyl-group to the sn-1 position of sn-glycerol 3-phosphate to form 1-acyl-sn-glycerol 3-phosphate (lysophosphatidic acid or LPA). Third, the enzyme 1-acyl-sn-glycerol-3-phosphate acyltransferase converts LPA into phosphatidic acid (PA or 1,2-diacyl-sn-glycerol 3-phosphate) by esterifying an acyl-group to the sn-2 position of the glycerol backbone. PA is then transferred to the inner mitochondrial membrane to continue cardiolipin synthesis. Fourth, magnesium-dependent phosphatidate cytidylyltransferase catalyzes the conversion of PA into CDP-diacylglycerol. Fifth, CDP-diacylglycerol--glycerol-3-phosphate 3-phosphatidyltransferase synthesizes phosphatidylglycerophosphate (PGP). Sixth, phosphatidylglycerophosphatase and protein-tyrosine phosphatase dephosphorylates PGP to form phosphatidylglycerol (PG). Last, cardiolipin synthase catalyzes the synthesis of cardiolipin by transferring a phosphatidyl group from a second CDP-diacylglycerol to PG. It requires a divalent metal cation cofactor.

Steps:
1. NADH + Dihydroxyacetone phosphate + Hydrogen Ion => NAD + Glycerol 3-phosphate; catalyst: Glycerol-3-phosphate dehydrogenase [NAD(+)], cytoplasmic (Gpd1)
2. Palmitoleyl-CoA + Glycerol 3-phosphate => Coenzyme A + LPA(16:1(9Z)/0:0); catalyst: Glycerol-3-phosphate acyltransferase 1, mitochondrial (Gpam)
3. Clupanodonoyl-CoA + LPA(16:1(9Z)/0:0) => Coenzyme A + PA(16:1(9Z)/22:5(7Z,10Z,13Z,16Z,19Z)); catalyst: 1-acyl-sn-glycerol-3-phosphate acyltransferase epsilon (Agpat5)
4. Transport: PA(16:1(9Z)/22:5(7Z,10Z,13Z,16Z,19Z)) [Mitochondrial Outer Membrane] => PA(16:1(9Z)/22:5(7Z,10Z,13Z,16Z,19Z)) [Mitochondrial Inner Membrane]
5. PA(16:1(9Z)/22:5(7Z,10Z,13Z,16Z,19Z)) + Cytidine triphosphate => Pyrophosphate + CDP-DG(16:1(9Z)/22:5(7Z,10Z,13Z,16Z,19Z)); catalyst: Phosphatidate cytidylyltransferase 2 (Cds2); EC 2.7.7.41
6. Glycerol 3-phosphate + CDP-DG(16:1(9Z)/22:5(7Z,10Z,13Z,16Z,19Z)) => Cytidine monophosphate + PGP(16:1(9Z)/22:5(7Z,10Z,13Z,16Z,19Z)); catalyst: CDP-diacylglycerol--glycerol-3-phosphate 3-phosphatidyltransferase, mitochondrial (Pgs1); EC 2.7.8.5
7. PGP(16:1(9Z)/22:5(7Z,10Z,13Z,16Z,19Z)) + Water => PG(16:1(9Z)/22:5(7Z,10Z,13Z,16Z,19Z)) + Phosphate; catalyst: Phosphatidylglycerophosphatase and protein-tyrosine phosphatase 1 (Ptpmt1)
8. CDP-DG(22:5(4Z,7Z,10Z,13Z,16Z)/20:4(5Z,8Z,11Z,14Z)) + PG(16:1(9Z)/22:5(7Z,10Z,13Z,16Z,19Z)) => Cytidine monophosphate + CL(16:1(9Z)/22:5(7Z,10Z,13Z,16Z,19Z)/22:5(4Z,7Z,10Z,13Z,16Z)/20:4(5Z,8Z,11Z,14Z)); catalyst: Cardiolipin synthase (CMP-forming) (Crls1)

Linked pathways:
Glycolysis via Dihydroxyacetone phosphate

Proteins:
Glycerol-3-phosphate acyltransferase 1, mitochondrial (Gpam, Q61586); Phosphatidylglycerophosphatase and protein-tyrosine phosphatase 1 (Ptpmt1, Q66GT5); CDP-diacylglycerol--glycerol-3-phosphate 3-phosphatidyltransferase, mitochondrial (Pgs1, Q8BHF7); Phosphatidate cytidylyltransferase 2 (Cds2, Q99L43); 1-acyl-sn-glycerol-3-phosphate acyltransferase epsilon (Agpat5, Q9D1E8); Cardiolipin synthase (CMP-forming) (Crls1, Q80ZM8); Glycerol-3-phosphate dehydrogenase [NAD(+)], cytoplasmic (Gpd1, P13707)

Metabolites:
CDP-DG(16:1(9Z)/22:5(7Z,10Z,13Z,16Z,19Z)); CDP-DG(22:5(4Z,7Z,10Z,13Z,16Z)/20:4(5Z,8Z,11Z,14Z)); CL(16:1(9Z)/22:5(7Z,10Z,13Z,16Z,19Z)/22:5(4Z,7Z,10Z,13Z,16Z)/20:4(5Z,8Z,11Z,14Z)); Clupanodonoyl-CoA; Coenzyme A; Cytidine monophosphate; Cytidine triphosphate; Dihydroxyacetone phosphate; Glycerol 3-phosphate; Hydrogen Ion; LPA(16:1(9Z)/0:0); NAD; NADH; PA(16:1(9Z)/22:5(7Z,10Z,13Z,16Z,19Z)); PG(16:1(9Z)/22:5(7Z,10Z,13Z,16Z,19Z)); PGP(16:1(9Z)/22:5(7Z,10Z,13Z,16Z,19Z)); Palmitoleyl-CoA; Phosphate; Pyrophosphate; Water

References:
PMID 22409430